One subsystem of Path2Models BMID000000141758, a genome-scale metabolic model of Bradyrhizobium sp. (strain BTAi1 / ATCC BAA-1182): 5 reactions and 20 genes.
The model assigns no subsystems; reactions are grouped by the KEGG pathway of their KEGG reaction, so a group may be only a fragment of its pathway. Arrows are two-way because the pipeline did not curate directions.

1. (3S)-3-hydroxyacyl-CoA hydro-lyase, EC 4.2.1.17
   H2O + 2,3-didehydroadipoyl-CoA <-> 3-hydroxyadipyl-CoA  (intracellular)
   Genes: BBta_3005 or BBta_3580 or BBta_0817

2. (S)-3-hydroxyacyl-CoA:NAD+ oxidoreductase, EC 1.1.1.157, 1.1.1.35
   H(+) + NADH(2-) + 3-oxoadipyl-CoA(5-) <-> 3-hydroxyadipyl-CoA + NAD(+)  (intracellular)
   Genes: BBta_1142 or BBta_2678 or BBta_4257 or BBta_0817 or MetaCyc_GJBR_783_MONOMER or MetaCyc_GJBR_1099_MONOMER or MetaCyc_GJBR_2550_MONOMER or MetaCyc_GJBR_4068_MONOMER or MetaCyc_GJBR_6788_MONOMER or MetaCyc_GJBR_6805_MONOMER or MetaCyc_GJBR_6834_MONOMER

3. cyclohexanol:NAD+ oxidoreductase, EC 1.1.1.1, 1.1.1.163, 1.1.1.243, 1.1.1.245, 1.1.1.90
   H(+) + NADH(2-) + cyclohexanone <-> cyclohexanol + NAD(+)  (intracellular)
   Genes: BBta_6644

4. R06944, EC 6.2.1.-
   diphosphate(3-) + AMP + cis-3,4-dehydroadipyl-CoA <-> CoA + adipate(2-) + ATP  (intracellular)
   Genes: BBta_2026

5. epsilon-Caprolactone lactonohydrolase, EC 3.1.1.-, 3.1.1.17
   H2O + hexano-6-lactone <-> H(+) + 6-hydroxyhexanoate  (intracellular)
   Genes: BBta_2832 or BBta_2929 or BBta_4803 or BBta_6274 or BBta_6492

Subsystem: Caprolactam degradation